AGORA2 Escherichia coli 2866750: Tryptophan metabolism
Organism: Escherichia coli 2866750
18 reactions and 26 genes.

1. 5-Hydroxy-L-Tryptophan Decarboxy-Lyase (5HLTDL), EC 4.1.1.28
   5-hydroxy-L-tryptophan + H+ → CO2 + Serotonin  (cytosol)
   Genes: EC2866750_RS22645 or WP_001005579.1

2. 5-Hydroxykynurenamine Decarboxy-Lyase (5HXKYNDCL), EC 4.1.1.28
   5-hydroxykynurenine + H+ → 5-Hydroxykynurenamine + CO2  (cytosol)
   Genes: EC2866750_RS22645 or WP_001005579.1

3. Acetyl Coenzyme A C-Acetyltransferase (ACACT1r), EC 2.3.1.9
   2 Acetyl-CoA ⇌ Acetoacetyl-CoA + CoA  (cytosol)
   Genes: (EC2866750_RS22000 or WP_000438743.1 or EC2866750_RS12520 or WP_001666631.1) or (EC2866750_RS15780 or WP_001482873.1 or EC2866750_RS12520 or EC2866750_RS22000)

4. anthranilate synthase (ANS), EC 4.1.3.27
   chorismate + L-glutamine → anthranilate + L-glutamate + H+ + Pyruvate  (cytosol)
   Genes: 1116030.3.1319_2_5.peg or 1116030.3.1320_1.peg

5. anthranilate phosphoribosyltransferase (ANPRT), EC 2.4.2.18
   anthranilate + 5-Phospho-alpha-D-ribose 1-diphosphate → Diphosphate + N-(5-Phospho-D-ribosyl)anthranilate  (cytosol)
   Genes: 1116030.3.1319_2_5.peg

6. phosphoribosylanthranilate isomerase (PRAI), EC 5.3.1.24
   N-(5-Phospho-D-ribosyl)anthranilate ⇌ 1-(2-Carboxyphenylamino)-1-deoxy-D-ribulose 5-phosphate  (cytosol)
   Genes: 1116030.3.1318_9_6.peg

7. indole-3-glycerol-phosphate synthase (IGPS), EC 4.1.1.48
   1-(2-Carboxyphenylamino)-1-deoxy-D-ribulose 5-phosphate + H+ → C-(3-Indolyl)-glycerol 3-phosphate + CO2 + H2O  (cytosol)
   Genes: 1116030.3.1318_9_6.peg

8. tryptophan synthase (indoleglycerol phosphate) (TRPS1), EC 4.2.1.20
   C-(3-Indolyl)-glycerol 3-phosphate + L-serine → Glyceraldehyde 3-phosphate + H2O + L-tryptophan  (cytosol)
   Genes: 1116030.3.1316_10.peg or 1116030.3.1317_11.peg

9. (1S,2R)-1-C-(indol-3-yl)glycerol 3-phosphate (TRPS3r), EC 4.2.1.20
   C-(3-Indolyl)-glycerol 3-phosphate ⇌ Glyceraldehyde 3-phosphate + Indole  (cytosol)
   Genes: (EC2866750_RS06720 and EC2866750_RS06715) or EC2866750_RS01935

10. tryptophan synthase (indole) (TRPS2), EC 4.2.1.122, 4.2.1.20
   Indole + L-serine → H2O + L-tryptophan  (cytosol)
   Genes: (EC2866750_RS06715 and EC2866750_RS06720) or EC2866750_RS01935

11. L-Tryptophan Decarboxy-Lyase (LTDCL), EC 4.1.1.28
   H+ + L-tryptophan → CO2 + Tryptamine  (cytosol)
   Genes: WP_001005579.1 or EC2866750_RS22645

12. Tryptophan 2-monooxygenase (L_TRPCOO), EC 1.13.12.3
   O2 + L-tryptophan → CO2 + H2O + Indole-3-acetamide  (cytosol)

13. Tryptophanase (L-tryptophan) irreversible (TRPAS2i)
   H2O + L-tryptophan → Indole + Ammonium + Pyruvate  (cytosol)

14. anthranilate synthase 2 (ANS2), EC 4.1.3.27
   chorismate + Ammonium → anthranilate + H2O + H+ + Pyruvate  (cytosol)
   Genes: (EC2866750_RS06735 and EC2866750_RS06730) or (EC2866750_RS01725 or WP_000052146.1)

15. 5-(2-Formylethyl)-4,6-dihydroxypicolinate: NADP+ Oxidoreductase (FEDHPNTOR)
   5-(beta-Formylethyl)-4,6-dihydroxypicolinate + H2O + NADP+ ⇌ 5-(beta-Carboxyethyl)-4,6-dihydroxypicolinate + 2 H+ + NADPH  (cytosol)
   Genes: WP_001289162.1 or WP_001375360.1 or EC2866750_RS19730

16. 5-(2-Formylethyl)-4,6-dihydroxypicolinate: NAD+ Oxidoreductase (FEDHPOR)
   5-(beta-Formylethyl)-4,6-dihydroxypicolinate + H2O + NAD+ ⇌ 5-(beta-Carboxyethyl)-4,6-dihydroxypicolinate + 2 H+ + NADH  (cytosol)
   Genes: WP_001375360.1 or WP_001289162.1 or EC2866750_RS19730

17. Catalase (HMR_4227), EC 1.11.1.6
   2 3-hydroxyanthranilate + 4 O2 → Cinnavalininate + 2 Hydrogen peroxide + 4 H+ + 2 superoxide  (cytosol)
   Genes: EC2866750_RS09015 or EC2866750_RS22575

18. Picolinic Acid Decarboxylase (PCLAD), EC 4.1.1.45
   cis,cis-2-amino-3-(3-oxoprop-1-enyl)but-2-enedioate + H+ → 2-aminomuconate 6-semialdehyde(1-) + CO2  (cytosol)
   Genes: WP_001708255.1